One subsystem of AGORA2 Lactobacillus paracasei subsp paracasei Lpp230, a genome-scale metabolic model of Lactobacillus paracasei subsp paracasei Lpp230, version 2.01: 19 reactions and 42 genes.
Reactions are grouped by the subsystem they have in other AGORA2 strains.

reaction | equation | compartment | EC | gene rule | PMID
ATP:erythritol 4-phosphotransferase | ATP + Erythritol ⇌ ADP + D-Erythritol 4-phosphate | cytoplasm | - | WP_003662830.1 or LPP230_RS04955 or LPP230_RS05605 or WP_016384651.1 | -
Fucokinase | ATP + L-fucose → ADP + L-Fucose 1-phosphate + H+ | cytoplasm | 2.7.1.52 | LPP230_RS05015 or LPP230_RS05595 or WP_003567852.1 or WP_003565298.1 | -
mannitol-1-phosphate 5-dehydrogenase | D-Mannitol 1-phosphate + NAD+ ⇌ D-Fructose 6-phosphate + H+ + NADH | cytoplasm | 1.1.1.17 | WP_012492222.1 or LPP230_RS00540 or WP_016384103.1 or LPP230_RS11690 or LPP230_RS11690 or WP_016384103.1 or LPP230_RS00540 or WP_012492222.1 | -
ADP:D-fructose-6-phosphate 1-phosphotransferase | ADP + D-Fructose 6-phosphate ⇌ AMP + D-Fructose 1,6-bisphosphate + H+ | cytoplasm | - | WP_003604260.1 or LPP230_RS06285 | -
ITP:D-fructose-6-phosphate 1-phosphotransferase | D-Fructose 6-phosphate + ITP(3-) ⇌ D-Fructose 1,6-bisphosphate + H+ + IDP(3-) | cytoplasm | - | LPP230_RS12105 | -
D-Fructose-6-phosphate D-erythrose-4-phosphate-lyase | D-Fructose 6-phosphate + phosphate → Acetyl phosphate + D-Erythrose 4-phosphate + H2O | cytoplasm | 4.1.2.22 | LPP230_RS10560 or LPP230_RS01350 | -
Mannose-6-Phosphate Isomerase | D-Mannose 6-phosphate ⇌ D-Fructose 6-phosphate | cytoplasm | 5.3.1.8 | LPP230_RS12545 or WP_016384032.1 | -
sorbitol-6-phosphate dehydrogenase | NAD+ + D-Sorbitol 6-phosphate ⇌ D-Fructose 6-phosphate + H+ + NADH | cytoplasm | 1.1.1.140 | WP_003568026.1 or WP_003586818.1 or LPP230_RS11665 or WP_003586764.1 or WP_003586818.1 or WP_003568026.1 or WP_003586764.1 or LPP230_RS11665 | -
UTP:D-Fructose-6-Phosphate 1-Phosphotransferase | D-Fructose 6-phosphate + UTP → D-Fructose 1,6-bisphosphate + H+ + UDP | cytoplasm | - | LPP230_RS12105 | -
Alpha-galactosidase (EC 3.2.1.22) | H2O + mannotriose (beta-1,4) ⇌ D-Galactose + Melibiose | cytoplasm | 3.2.1.22 | LPP230_RS02000 or LPP230_RS0114000 or LPP230_RS10075 or WP_016384972.1 or LPP230_RS11205 | -
Phosphomannomutase | D-Mannose 1-phosphate ⇌ D-Mannose 6-phosphate | cytoplasm | 5.4.2.8 | LPP230_RS06990 | -
Rhamnulose-1-phosphate aldolase | L-Rhamnulose 1-phosphate ⇌ Dihydroxyacetone phosphate + (S)-lactaldehyde | cytoplasm | 4.1.2.19 | LPP230_RS10560 or LPP230_RS01350 | -
D-Fructose 1-Phosphate D-Glyceraldehyde-3-Phosphate-Lyase | D-Fructose 1-phosphate ⇌ Dihydroxyacetone phosphate + D-Glyceraldehyde | cytoplasm | 4.1.2.13 | LPP230_RS11755 or LPP230_RS11595 or LPP230_RS09430 or LPP230_RS10845 or LPP230_RS10500 or LPP230_RS06380 or LPP230_RS01650 | -
D-Sorbitol Dehydrogenase (D-Fructose Producing) | NAD+ + D-glucitol → D-Fructose + H+ + NADH | cytoplasm | 1.1.1.14, 1.1.1.15 | LPP230_RS10605 | -
Hexokinase (D-Fructose:ATP) | ATP + D-Fructose → ADP + D-Fructose 6-phosphate + H+ | cytoplasm | 2.7.1.1, 2.7.1.4 | - | -
Ketohexokinase | ATP + D-Fructose → ADP + D-Fructose 1-phosphate + H+ | cytoplasm | 2.7.1.3 | LPP230_RS02665 | -
salicylaldehyde:NAD+ oxidoreductase | H2O + NAD+ + Salicylaldehyde ⇌ 2 H+ + NADH + Salicylic acid, o-Hydroxybenzoic acid | cytoplasm | - | WP_016385042.1 or LPP230_RS01050 | -
L-sorbose 1-phosphate reductase | NADPH + L-Sorbose 1-phosphate ⇌ NADP+ + D-Sorbitol 6-phosphate | cytoplasm | 1.1.1.- | LPP230_RS11720 or WP_012490963.1 | -
UTP:D-Tagatose 6-phosphate 1-phosphotransferase | D-Tagatose 6-phosphate + UTP ⇌ H+ + D-Tagatose 1,6-biphosphate + UDP | cytoplasm | - | LPP230_RS12105 | -

Genes: WP_003604260.1, LPP230_RS06285, WP_003662830.1, LPP230_RS04955, LPP230_RS05605, WP_016384651.1, LPP230_RS10560, LPP230_RS01350, LPP230_RS11755, LPP230_RS11595, LPP230_RS09430, LPP230_RS10845, LPP230_RS10500, LPP230_RS06380, LPP230_RS01650, LPP230_RS05015, LPP230_RS05595, WP_003567852.1, WP_003565298.1, LPP230_RS12105, LPP230_RS02665, WP_012492222.1, LPP230_RS00540, WP_016384103.1, LPP230_RS11690, LPP230_RS12545, WP_016384032.1, LPP230_RS02000, LPP230_RS0114000, LPP230_RS10075, WP_016384972.1, LPP230_RS11205, LPP230_RS06990, LPP230_RS10605, WP_003568026.1, WP_003586818.1, LPP230_RS11665, WP_003586764.1, WP_016385042.1, LPP230_RS01050, LPP230_RS11720, WP_012490963.1

Subsystem: Fructose and mannose metabolism